Pathway: Lysine degradation - Aggregatibacter actinomycetemcomitans NUM4039
KEGG pathway aacn00310
Organism: Aggregatibacter actinomycetemcomitans NUM4039 (Prokaryotes > Bacteria > other Gammaproteobacteria > Aggregatibacter)
Derived from the reference map by orthology, which does not show that the pathway is active here.
Class: Metabolism > Amino acid metabolism

Reactions:
Acetoacetyl-CoA => Acetyl-CoA. 2 Acetyl-CoA <=> CoA + Acetoacetyl-CoA (R00238, EC 2.3.1.9). Catalysed by acetyl-CoA C-acetyltransferase: atoB (AANUM_0143).
(R)-2-Hydroxyglutarate <=> 2-Oxoglutarate (R13036, EC 1.1.-.-). Catalysed by (R)-2-hydroxyglutarate dehydrogenase: ydiJ (AANUM_1486).
[Dihydrolipoyllysine-residue succinyltransferase] S-glutaryldihydrolipoyllysine => Glutaryl-CoA. Glutaryl-CoA + Enzyme N6-(dihydrolipoyl)lysine <=> CoA + [Dihydrolipoyllysine-residue succinyltransferase] S-glutaryldihydrolipoyllysine (R02571, EC 2.3.1.61). Catalysed by 2-oxoglutarate dehydrogenase E2 component (dihydrolipoamide succinyltransferase): AANUM_2169.
Enzyme N6-(dihydrolipoyl)lysine => Enzyme N6-(lipoyl)lysine. Enzyme N6-(dihydrolipoyl)lysine + NAD+ <=> Enzyme N6-(lipoyl)lysine + NADH + H+ (R07618, EC 1.8.1.4). Catalysed by dihydrolipoyl dehydrogenase: AANUM_2019.
Acetoacetate + Butanoyl-CoA => Acetoacetyl-CoA. Butanoyl-CoA + Acetoacetate <=> Butanoic acid + Acetoacetyl-CoA (R01365, EC 2.8.3.9). Catalysed by acetate CoA/acetoacetate CoA-transferase alpha subunit: AANUM_0140; acetate CoA/acetoacetate CoA-transferase beta subunit: AANUM_0141.
